Pathway: 2-Oxocarboxylic acid metabolism - Novosphingobium pentaromativorans
KEGG pathway npn01210
Organism: Novosphingobium pentaromativorans (Prokaryotes > Bacteria > Alphaproteobacteria > Novosphingobium)
Projected from a reference pathway through KEGG orthologs, so not all of it need apply to this organism.
Class: Pathway map

Valine/isoleucine biosynthesis, pyruvate => valine / 2-oxobutanoate => isoleucine (module M00019, complete in this genome):
(1) Pyruvate => (S)-2-Acetolactate. (S)-2-Acetolactate + CO2 <=> 2 Pyruvate (R00226, EC 2.2.1.6). Catalysed by acetolactate synthase I/II/III large subunit: JI59_00525, JI59_02725, JI59_21500; acetolactate synthase I/III small subunit: JI59_00520.
(2) (S)-2-Acetolactate <=> 3-Hydroxy-3-methyl-2-oxobutanoic acid (R05071, EC 1.1.1.86). Catalysed by ketol-acid reductoisomerase: JI59_00515.
(3) 3-Hydroxy-3-methyl-2-oxobutanoic acid => (R)-2,3-Dihydroxy-3-methylbutanoate. (R)-2,3-Dihydroxy-3-methylbutanoate + NADP+ <=> 3-Hydroxy-3-methyl-2-oxobutanoic acid + NADPH + H+ (R04440, EC 1.1.1.86). Catalysed by ketol-acid reductoisomerase: JI59_00515.
* Alternative to steps 2-3: (S)-2-Acetolactate => (R)-2,3-Dihydroxy-3-methylbutanoate. (R)-2,3-Dihydroxy-3-methylbutanoate + NADP+ <=> (S)-2-Acetolactate + NADPH + H+ (R04439, EC 1.1.1.86). Catalysed by ketol-acid reductoisomerase: JI59_00515.
(4) (R)-2,3-Dihydroxy-3-methylbutanoate => 3-Methyl-2-oxobutanoic acid. (R)-2,3-Dihydroxy-3-methylbutanoate <=> 3-Methyl-2-oxobutanoic acid + H2O (R04441, EC 4.2.1.9). Catalysed by dihydroxy-acid dehydratase: JI59_01540.
(5) 3-Methyl-2-oxobutanoic acid <=> L-Valine. L-Valine + 2-Oxoglutarate <=> 3-Methyl-2-oxobutanoic acid + L-Glutamate (R01214, EC 2.6.1.42). Catalysed by branched-chain amino acid aminotransferase: JI59_17920.
(6) New starting compound: 2-Oxobutanoate => (S)-2-Aceto-2-hydroxybutanoate. Pyruvate + 2-Oxobutanoate <=> (S)-2-Aceto-2-hydroxybutanoate + CO2 (R08648, EC 2.2.1.6). Catalysed by acetolactate synthase I/II/III large subunit: JI59_00525, JI59_02725, JI59_21500; acetolactate synthase I/III small subunit: JI59_00520.
(7) (S)-2-Aceto-2-hydroxybutanoate <=> (R)-3-Hydroxy-3-methyl-2-oxopentanoate (R05069, EC 1.1.1.86). Catalysed by ketol-acid reductoisomerase: JI59_00515.
(8) (R)-3-Hydroxy-3-methyl-2-oxopentanoate => (R)-2,3-Dihydroxy-3-methylpentanoate. (R)-2,3-Dihydroxy-3-methylpentanoate + NADP+ <=> (R)-3-Hydroxy-3-methyl-2-oxopentanoate + NADPH + H+ (R05068, EC 1.1.1.86). Catalysed by ketol-acid reductoisomerase: JI59_00515.
(9) (R)-2,3-Dihydroxy-3-methylpentanoate => (S)-3-Methyl-2-oxopentanoic acid. (R)-2,3-Dihydroxy-3-methylpentanoate <=> (S)-3-Methyl-2-oxopentanoic acid + H2O (R05070, EC 4.2.1.9). Catalysed by dihydroxy-acid dehydratase: JI59_01540.
(10) (S)-3-Methyl-2-oxopentanoic acid <=> L-Isoleucine. L-Isoleucine + 2-Oxoglutarate <=> (S)-3-Methyl-2-oxopentanoic acid + L-Glutamate (R02199, EC 2.6.1.42). Catalysed by branched-chain amino acid aminotransferase: JI59_17920.

Citrate cycle, first carbon oxidation, oxaloacetate => 2-oxoglutarate (module M00010, complete in this genome):
(1) Oxaloacetate + Acetyl-CoA => Citrate. Citrate + CoA <=> Acetyl-CoA + H2O + Oxaloacetate (R00351, EC 2.3.3.1). Catalysed by citrate synthase: gltA (JI59_03030).
(2) Citrate => Isocitrate. Citrate <=> cis-Aconitate + H2O (R01325, EC 4.2.1.3). Catalysed by aconitate hydratase: JI59_10090; aconitate hydratase 2 / 2-methylisocitrate dehydratase: JI59_06225. Then: Isocitrate <=> cis-Aconitate + H2O (R01900, EC 4.2.1.3). Catalysed by aconitate hydratase: JI59_10090; aconitate hydratase 2 / 2-methylisocitrate dehydratase: JI59_06225. Alternatively: Citrate <=> Isocitrate (R01324, EC 4.2.1.3). Catalysed by aconitate hydratase: JI59_10090; aconitate hydratase 2 / 2-methylisocitrate dehydratase: JI59_06225.
(3) Isocitrate => 2-Oxoglutarate. Isocitrate + NADP+ <=> Oxalosuccinate + NADPH + H+ (R01899, EC 1.1.1.42). Catalysed by isocitrate dehydrogenase: JI59_01370. Then: Oxalosuccinate <=> 2-Oxoglutarate + CO2 (R00268, EC 1.1.1.42). Catalysed by isocitrate dehydrogenase: JI59_01370. Alternatively: Isocitrate + NADP+ <=> 2-Oxoglutarate + CO2 + NADPH + H+ (R00267, EC 1.1.1.42). Catalysed by isocitrate dehydrogenase: JI59_01370.

Leucine biosynthesis, 2-oxoisovalerate => 2-oxoisocaproate (module M00432, complete in this genome):
(1) 3-Methyl-2-oxobutanoic acid + Acetyl-CoA => alpha-Isopropylmalate. alpha-Isopropylmalate + CoA <=> Acetyl-CoA + 3-Methyl-2-oxobutanoic acid + H2O (R01213, EC 2.3.3.13). Catalysed by 2-isopropylmalate synthase: JI59_00500.
(2) alpha-Isopropylmalate => (2R,3S)-3-Isopropylmalate. alpha-Isopropylmalate <=> 2-Isopropylmaleate + H2O (R03968, EC 4.2.1.33). Catalysed by 3-isopropylmalate/(R)-2-methylmalate dehydratase large subunit: JI59_06395, JI59_21870; 3-isopropylmalate/(R)-2-methylmalate dehydratase small subunit: JI59_06405. Then: (2R,3S)-3-Isopropylmalate <=> 2-Isopropylmaleate + H2O (R04001, EC 4.2.1.33). Catalysed by 3-isopropylmalate/(R)-2-methylmalate dehydratase large subunit: JI59_06395, JI59_21870; 3-isopropylmalate/(R)-2-methylmalate dehydratase small subunit: JI59_06405.
(3) (2R,3S)-3-Isopropylmalate => 4-Methyl-2-oxopentanoate. (2R,3S)-3-Isopropylmalate + NAD+ <=> (2S)-2-Isopropyl-3-oxosuccinate + NADH + H+ (R04426, EC 1.1.1.85). Catalysed by 3-isopropylmalate dehydrogenase: JI59_17955. Then: 4-Methyl-2-oxopentanoate + CO2 <=> (2S)-2-Isopropyl-3-oxosuccinate (R01652). Non-enzymatic.

Ectoine biosynthesis, aspartate => ectoine (module M00033, complete in this genome):
(1) L-Aspartate => 4-Phospho-L-aspartate. ATP + L-Aspartate <=> ADP + 4-Phospho-L-aspartate (R00480, EC 2.7.2.4). Catalysed by aspartate kinase: JI59_09545, JI59_13585.
(2) 4-Phospho-L-aspartate => L-Aspartate 4-semialdehyde. L-Aspartate 4-semialdehyde + Orthophosphate + NADP+ <=> 4-Phospho-L-aspartate + NADPH + H+ (R02291, EC 1.2.1.11). Catalysed by aspartate-semialdehyde dehydrogenase: JI59_18895.
(3) L-Aspartate 4-semialdehyde => L-2,4-Diaminobutanoate. L-Glutamate + L-Aspartate 4-semialdehyde <=> 2-Oxoglutarate + L-2,4-Diaminobutanoate (R06977, EC 2.6.1.76). Catalysed by diaminobutyrate-2-oxoglutarate transaminase: JI59_09560.
(4) L-2,4-Diaminobutanoate => N(gamma)-Acetyldiaminobutyrate. L-2,4-Diaminobutanoate + Acetyl-CoA <=> N(gamma)-Acetyldiaminobutyrate + CoA (R06978, EC 2.3.1.178). Catalysed by L-2,4-diaminobutyric acid acetyltransferase: JI59_09565.
(5) N(gamma)-Acetyldiaminobutyrate => Ectoine. N(gamma)-Acetyldiaminobutyrate <=> H2O + Ectoine (R06979, EC 4.2.1.108). Catalysed by L-ectoine synthase: JI59_09555.

Ornithine biosynthesis, glutamate => ornithine (module M00028, partly present):
(1) L-Glutamate => N-Acetyl-L-glutamate. Reaction R00259. No gene is listed for this step.
(2) N-Acetyl-L-glutamate => N-Acetyl-L-glutamate 5-phosphate. ATP + N-Acetyl-L-glutamate <=> ADP + N-Acetyl-L-glutamate 5-phosphate (R02649, EC 2.7.2.8). Catalysed by acetylglutamate kinase: JI59_12895.
(3) N-Acetyl-L-glutamate 5-phosphate => N-Acetyl-L-glutamate 5-semialdehyde. N-Acetyl-L-glutamate 5-semialdehyde + Orthophosphate + NADP+ <=> N-Acetyl-L-glutamate 5-phosphate + NADPH + H+ (R03443, EC 1.2.1.38). Catalysed by N-acetyl-gamma-glutamyl-phosphate reductase: JI59_09065.
(4) N-Acetyl-L-glutamate 5-semialdehyde => N-Acetylornithine. N-Acetylornithine + 2-Oxoglutarate <=> N-Acetyl-L-glutamate 5-semialdehyde + L-Glutamate (R02283, EC 2.6.1.11). Catalysed by acetylornithine/N-succinyldiaminopimelate aminotransferase: JI59_10365.
(5) N-Acetylornithine => L-Ornithine. Reaction R00669 or R02282. No gene is listed for this step.

Isoleucine biosynthesis, pyruvate => 2-oxobutanoate (module M00535, partly present):
(1) Pyruvate => (R)-2-Methylmalate. Reaction R07399. No gene is listed for this step.
(2) (R)-2-Methylmalate => 2-Methylmaleate. (R)-2-Methylmalate <=> 2-Methylmaleate + H2O (R03896, EC 4.2.1.35). Catalysed by 3-isopropylmalate/(R)-2-methylmalate dehydratase large subunit: JI59_06395, JI59_21870; 3-isopropylmalate/(R)-2-methylmalate dehydratase small subunit: JI59_06405.
(3) 2-Methylmaleate => D-erythro-3-Methylmalate. 2-Methylmaleate + H2O <=> D-erythro-3-Methylmalate (R03898, EC 4.2.1.35). Catalysed by 3-isopropylmalate/(R)-2-methylmalate dehydratase large subunit: JI59_06395, JI59_21870; 3-isopropylmalate/(R)-2-methylmalate dehydratase small subunit: JI59_06405.
(4) D-erythro-3-Methylmalate => 2-Oxobutanoate. 2-Oxobutanoate + CO2 + NADH + H+ <=> D-erythro-3-Methylmalate + NAD+ (R00994, EC 1.1.1.85). Catalysed by 3-isopropylmalate dehydrogenase: JI59_17955.

Further reactions:
* Links 2-Oxoglutarate + L-Phenylalanine and L-Glutamate + Phenylpyruvate. L-Phenylalanine + 2-Oxoglutarate <=> Phenylpyruvate + L-Glutamate (R00694, EC 2.6.1.1). Catalysed by aspartate aminotransferase: JI59_10230.
* Links 2-Oxoglutarate + L-Tyrosine and L-Glutamate + 3-(4-Hydroxyphenyl)pyruvate. L-Tyrosine + 2-Oxoglutarate <=> 3-(4-Hydroxyphenyl)pyruvate + L-Glutamate (R00734, EC 2.6.1.1). Catalysed by aspartate aminotransferase: JI59_10230.
* 2-Oxoglutarate => Succinyl-CoA. 2 Reduced ferredoxin + Succinyl-CoA + CO2 + 2 H+ <=> 2 Oxidized ferredoxin + 2-Oxoglutarate + CoA (R01197, EC 1.2.7.11, 1.2.7.3). Catalysed by 2-oxoglutarate/2-oxoacid ferredoxin oxidoreductase subunit alpha: JI59_01290; 2-oxoglutarate/2-oxoacid ferredoxin oxidoreductase subunit beta: JI59_01295.
* 2-Oxoglutarate => Succinyl-CoA. 2-Oxoglutarate + CoA + NAD+ <=> Succinyl-CoA + CO2 + NADH + H+ (R08549, EC 1.2.1.105). Catalysed by 2-oxoglutarate dehydrogenase E1 component: sucA (JI59_15545); dihydrolipoyl dehydrogenase: JI59_03665, JI59_15535; 2-oxoglutarate dehydrogenase E2 component (dihydrolipoamide succinyltransferase): JI59_15540.
* 2-Oxoadipate => Glutaryl-CoA. 2-Oxoadipate + CoA + NAD+ <=> Glutaryl-CoA + CO2 + NADH + H+ (R01933, EC 1.2.1.-). Catalysed by dihydrolipoyl dehydrogenase: JI59_03665, JI59_15535; 2-oxoglutarate dehydrogenase E2 component (dihydrolipoamide succinyltransferase): JI59_15540.
* Pyruvate => Acetyl-CoA. Pyruvate + CoA + NAD+ <=> Acetyl-CoA + CO2 + NADH + H+ (R00209, EC 1.2.1.104). Catalysed by pyruvate dehydrogenase E1 component subunit alpha: JI59_00440, JI59_03445; pyruvate dehydrogenase E1 component subunit beta: JI59_00445, JI59_03450; pyruvate dehydrogenase E1 component: JI59_22065; dihydrolipoyl dehydrogenase: JI59_03665, JI59_15535; pyruvate dehydrogenase E2 component (dihydrolipoyllysine-residue acetyltransferase): JI59_00450, JI59_03675, JI59_22060.
* Pyruvate => Acetyl-CoA. 2 Reduced ferredoxin + Acetyl-CoA + CO2 + 2 H+ <=> 2 Oxidized ferredoxin + Pyruvate + CoA (R01196, EC 1.2.7.11). Catalysed by 2-oxoglutarate/2-oxoacid ferredoxin oxidoreductase subunit alpha: JI59_01290; 2-oxoglutarate/2-oxoacid ferredoxin oxidoreductase subunit beta: JI59_01295.
* 3-Methyl-2-oxobutanoic acid => 2-Methylpropanoyl-CoA. 3-Methyl-2-oxobutanoic acid + CoA + NAD+ <=> 2-Methylpropanoyl-CoA + CO2 + NADH + H+ (R01210, EC 1.2.1.25). Catalysed by 2-oxoisovalerate dehydrogenase E1 component subunit alpha: JI59_02115; 2-oxoisovalerate dehydrogenase E1 component subunit beta: JI59_02120; dihydrolipoyl dehydrogenase: JI59_03665, JI59_15535; 2-oxoisovalerate dehydrogenase E2 component (dihydrolipoyl transacylase): JI59_02125.
* 2-Oxobutanoate <=> (S)-2-Aminobutanoate. (S)-2-Aminobutanoate + 2-Oxoglutarate <=> 2-Oxobutanoate + L-Glutamate (R10991, EC 2.6.1.42). Catalysed by branched-chain amino acid aminotransferase: JI59_17920.
* (S)-3-Methyl-2-oxopentanoic acid => (S)-2-Methylbutanoyl-CoA. (S)-3-Methyl-2-oxopentanoic acid + CoA + NAD+ <=> (S)-2-Methylbutanoyl-CoA + CO2 + NADH + H+ (R03171, EC 1.2.1.25). Catalysed by 2-oxoisovalerate dehydrogenase E1 component subunit alpha: JI59_02115; 2-oxoisovalerate dehydrogenase E1 component subunit beta: JI59_02120; dihydrolipoyl dehydrogenase: JI59_03665, JI59_15535; 2-oxoisovalerate dehydrogenase E2 component (dihydrolipoyl transacylase): JI59_02125.
* Oxaloacetate <=> L-Aspartate. L-Aspartate + 2-Oxoglutarate <=> Oxaloacetate + L-Glutamate (R00355, EC 2.6.1.1). Catalysed by aspartate aminotransferase: JI59_10230.
* alpha-Isopropylmalate => (2R,3S)-3-Isopropylmalate. (2R,3S)-3-Isopropylmalate <=> alpha-Isopropylmalate (R10170, EC 4.2.1.33). Catalysed by 3-isopropylmalate/(R)-2-methylmalate dehydratase large subunit: JI59_06395, JI59_21870; 3-isopropylmalate/(R)-2-methylmalate dehydratase small subunit: JI59_06405.
* (2R,3S)-3-Isopropylmalate => 4-Methyl-2-oxopentanoate. (2R,3S)-3-Isopropylmalate + NAD+ <=> 4-Methyl-2-oxopentanoate + CO2 + NADH + H+ (R10052, EC 1.1.1.85). Catalysed by 3-isopropylmalate dehydrogenase: JI59_17955.
* 4-Methyl-2-oxopentanoate <=> L-Leucine. L-Leucine + 2-Oxoglutarate <=> 4-Methyl-2-oxopentanoate + L-Glutamate (R01090, EC 2.6.1.42). Catalysed by branched-chain amino acid aminotransferase: JI59_17920.
* 4-Methyl-2-oxopentanoate => 3-Methylbutanoyl-CoA. 4-Methyl-2-oxopentanoate + CoA + NAD+ <=> 3-Methylbutanoyl-CoA + CO2 + NADH + H+ (R01651, EC 1.2.1.25). Catalysed by 2-oxoisovalerate dehydrogenase E1 component subunit alpha: JI59_02115; 2-oxoisovalerate dehydrogenase E1 component subunit beta: JI59_02120; dihydrolipoyl dehydrogenase: JI59_03665, JI59_15535; 2-oxoisovalerate dehydrogenase E2 component (dihydrolipoyl transacylase): JI59_02125.
* 2-(2'-Methylthio)ethylmalic acid <=> 3-(2'-Methylthio)ethylmalic acid (R08620, EC 4.2.1.170). Catalysed by 3-isopropylmalate/(R)-2-methylmalate dehydratase large subunit: JI59_06395, JI59_21870.
* Links 2-Oxo-5-methylthiopentanoic acid and Homomethionine. 2-Oxo-5-methylthiopentanoic acid + L-Amino acid <=> Homomethionine + 2-Oxo acid (R08622, EC 2.6.1.-). Catalysed by branched-chain amino acid aminotransferase: JI59_17920.
* 2-(3'-Methylthio)propylmalic acid <=> 3-(3'-Methylthio)propylmalic acid (R08624, EC 4.2.1.170). Catalysed by 3-isopropylmalate/(R)-2-methylmalate dehydratase large subunit: JI59_06395, JI59_21870.
* Links 2-Oxo-6-methylthiohexanoic acid and Dihomomethionine. 2-Oxo-6-methylthiohexanoic acid + L-Amino acid <=> Dihomomethionine + 2-Oxo acid (R08626, EC 2.6.1.-). Catalysed by branched-chain amino acid aminotransferase: JI59_17920.
* 2-(4'-Methylthio)butylmalic acid <=> 3-(4'-Methylthio)butylmalic acid (R08628, EC 4.2.1.170). Catalysed by 3-isopropylmalate/(R)-2-methylmalate dehydratase large subunit: JI59_06395, JI59_21870.
* 2-(5'-Methylthio)pentylmalic acid <=> 3-(5'-Methylthio)pentylmalic acid (R08634, EC 4.2.1.170). Catalysed by 3-isopropylmalate/(R)-2-methylmalate dehydratase large subunit: JI59_06395, JI59_21870.
* 2-(6'-Methylthio)hexylmalic acid <=> 3-(6'-Methylthio)hexylmalic acid (R08641, EC 4.2.1.170). Catalysed by 3-isopropylmalate/(R)-2-methylmalate dehydratase large subunit: JI59_06395, JI59_21870.
* 2-(7'-Methylthio)heptylmalic acid <=> 3-(7'-Methylthio)heptylmalic acid (R08645, EC 4.2.1.170). Catalysed by 3-isopropylmalate/(R)-2-methylmalate dehydratase large subunit: JI59_06395, JI59_21870.

Modules complete in this genome:
* Valine/isoleucine biosynthesis, pyruvate => valine / 2-oxobutanoate => isoleucine (M00019)
* Ectoine biosynthesis, aspartate => ectoine (M00033)
* Citrate cycle, first carbon oxidation, oxaloacetate => 2-oxoglutarate (M00010)
* Citrate cycle, second carbon oxidation, 2-oxoglutarate => oxaloacetate (M00011)
* Leucine biosynthesis, 2-oxoisovalerate => 2-oxoisocaproate (M00432)
* Pyruvate oxidation, pyruvate => acetyl-CoA (M00307)
